Path2Models BMID000000141843: Ubiquinone and other terpenoid-quinone biosynthesis
Organism: Clostridium botulinum (strain Loch Maree / Type A3)
7 reactions and 5 genes.
The model assigns no subsystems; reactions are grouped by the KEGG pathway of their KEGG reaction, so a group may be only a fragment of its pathway. Arrows are two-way because the pipeline did not curate directions.

1. 2-polyprenylphenol,NADPH:oxygen oxidoreductase (6-hydroxylating)
   H2O + NADP(+) + 2-Polyprenyl-6-hydroxyphenol <=> H(+) + dioxygen + 2-Polyprenylphenol + NADPH  (intracellular)
   Genes: CLK_3159

2. R04987, EC 1.14.13.-
   3-(all-trans-octaprenyl)benzene-1,2-diol + H2O + NADP(+) <=> H(+) + 2-octaprenylphenol + dioxygen + NADPH  (intracellular)
   Genes: CLK_3159

3. R06859, EC 2.1.1.163
   H(+) + Phylloquinone + S-adenosyl-L-homocysteine <=> S-adenosyl-L-methionine + demethylphylloquinone  (intracellular)
   Genes: CLK_3672

4. S-adenosyl-L-methione:demethylmenaquinone methyltransferase, EC 2.1.1.163
   H(+) + S-adenosyl-L-homocysteine + Menaquinone <=> S-adenosyl-L-methionine + 2-Demethylmenaquinone  (intracellular)
   Genes: CLK_3672

5. R08774, EC 2.1.1.201
   S-adenosyl-L-homocysteine + 2-Polyprenyl-3-methyl-6-methoxy-1,4-benzoquinone <=> S-adenosyl-L-methionine + 2-Polyprenyl-6-methoxy-1,4-benzoquinone  (intracellular)
   Genes: CLK_3672

6. methyltransferase, EC 2.1.1.163, 2.1.1.201
   H(+) + S-adenosyl-L-homocysteine + 2-Octaprenyl-3-methyl-6-methoxy-1,4-benzoquinone <=> S-adenosyl-L-methionine + 6-methoxy-2-octaprenyl-1,4-benzoquinone  (intracellular)
   Genes: CLK_3672

7. L-tyrosine:2-oxoglutarate aminotransferase, EC 2.6.1.1, 2.6.1.5, 2.6.1.57, 2.6.1.9
   2-oxoglutarate + L-tyrosine zwitterion <=> 3-(4-hydroxyphenyl)pyruvate + L-glutamate  (intracellular)
   Genes: CLK_0457 or CLK_1185 or CLK_1774